PWY-6942, PWY-7110, PWY-6977 in an organism or community that the file does not name
Subsystem of Generated from BioCyc Pathway/Genome Database (bernardnguyen/RetSynth), a genome-scale metabolic model of an organism or community that the file does not name. It holds 3 reactions and 8 genes.

- dTDP-viosamine + S-adenosyl-L-methionine + a reduced electron acceptor -> dTDP-3-dehydro-4,6-deoxy-alpha-D-glucose + ammonium + L-methionine + 5'-deoxyadenosine + an oxidized electron acceptor + H+ in the CCO-CYTOSOL. DesII (EC 4.3.1.30), encoded by (SACE_0715) or (G-14771).
- dTDP-3-amino-3,4,6-trideoxy-alpha-D-glucopyranose + 2-oxoglutarate <-> dTDP-3-dehydro-4,6-deoxy-alpha-D-glucose + L-glutamate in the CCO-CYTOSOL. dTDP-3-oxo-3,4,6-trideoxy-alpha-D-glucopyranose transaminase (EC 2.6.1.106), encoded by (G-15344) or (SACE_0734) or (G-14773).
- 2 S-adenosyl-L-methionine + dTDP-3-amino-3,4,6-trideoxy-alpha-D-glucopyranose -> 2 S-adenosyl-L-homocysteine + dTDP-D-desosamine + 2 H+ in the CCO-CYTOSOL. DesVI (EC 2.1.1.234), encoded by (G-15345) or (SACE_0718) or (G-14774).

Genes: SACE_0715, G-14771, G-15344, SACE_0734, G-14773, G-15345, SACE_0718, G-14774